Glycine, serine and threonine metabolism in an organism or community that the file does not name
Subsystem of 638 (emmaatlls/git_repository_emma), a genome-scale metabolic model of an organism or community that the file does not name. It holds 4 reactions and 4 genes.
The model file names no subsystems; reactions are grouped by the subsystem or pathway that their identifiers have in BiGG, VMH, KEGG or MetaCyc, so a group may be only a fragment of its pathway.

- Choline + NADP+ => Betaine aldehyde + H+ + NADPH in the cytosol. CHOLD3, no gene assigned.
- Betaine aldehyde + H2O + NAD+ => Glycine betaine + 2 H+ + NADH in the cytosol. Betaine-aldehyde dehydrogenase (EC 1.2.1.8), encoded by PIEJJB_03508. Rhea 15305, 15306; KEGG R02565; MetaNetX MNXR96237.
- Glycine + H+ + Lipoylprotein S2X => S Aminomethyldihydrolipoylprotein CH6NS2X + CO2 in the cytosol. Glycine-cleavage complex (EC 1.4.4.2), encoded by PIEJJB_02366 or PIEJJB_02367. KEGG R03425; MetaNetX MNXR100067.
- 2-Oxobutanoate + CoA + NAD+ => CO2 + NADH + Propanoyl-CoA in the cytosol. 2-Oxobutanoate dehydrogenase, cytosolic, encoded by PIEJJB_01995. Rhea 33223, 33224; MetaNetX MNXR102133.